Path2Models BMID000000140625: Glyoxylate and dicarboxylate metabolism
Organism: Mycoplasma pneumoniae (strain ATCC 29342 / M129)
7 reactions and 4 genes.
The model assigns no subsystems; reactions are grouped by the KEGG pathway of their KEGG reaction, so a group may be only a fragment of its pathway. Arrows are two-way because the pipeline did not curate directions.

- H2O + 10-formyltetrahydrofolate(2-) ⇌ H(+) + formate + (6S)-5,6,7,8-tetrahydrofolate in the intracellular. 10-Formyltetrahydrofolate amidohydrolase (EC 3.5.1.10), no gene assigned.
- (6R)-5,10-methylenetetrahydrofolate + H2O + glycine ⇌ L-serine + (6S)-5,6,7,8-tetrahydrofolate in the intracellular. 5,10-Methylenetetrahydrofolate:glycine hydroxymethyltransferase (EC 2.1.2.1), encoded by MPN576 or MetaCyc_GJ6Z_622_MONOMER.
- L-serine + glyoxylate ⇌ glycine + 3-hydroxypyruvate in the intracellular. L-Serine:glyoxylate aminotransferase (EC 2.6.1.45), encoded by MPN576.
- glycine + (6S)-5,6,7,8-tetrahydrofolate + NAD(+) ⇌ NADH(2-) + CO(2) + NH4(+) + (6R)-5,10-methylenetetrahydrofolate in the intracellular. glycine synthase (EC 1.4.4.2, 1.8.1.4, 2.1.2.10), encoded by MetaCyc_GJ6Z_412_MONOMER.
- H(+) + NADH(2-) + oxaloacetate ⇌ NAD(+) + (S)-malate in the intracellular. (S)-malate:NAD+ oxidoreductase (EC 1.1.1.299, 1.1.1.37, 1.1.1.38), encoded by MetaCyc_GJ6Z_720_MONOMER.
- H2O + cis-aconitate(3-) ⇌ citrate in the intracellular. citrate hydro-lyase (cis-aconitate-forming) (EC 4.2.1.3, 4.2.1.4), no gene assigned.
- H2O + acetyl-CoA(4-) + oxaloacetate ⇌ H(+) + CoA + citrate in the intracellular. acetyl-CoA:oxaloacetate C-acetyltransferase (thioester-hydrolysing) (EC 2.3.3.1, 2.3.3.3, 4.1.3.7), no gene assigned.

Genes: MPN576, MetaCyc_GJ6Z_622_MONOMER, MetaCyc_GJ6Z_412_MONOMER, MetaCyc_GJ6Z_720_MONOMER